One subsystem of Setaria_italica_SEED_model (dengxiao01/model_contorl), a genome-scale metabolic model of Setaria italica: 9 reactions and 10 genes.
The model file names no subsystems; reactions are grouped by the subsystem or pathway that their identifiers have in BiGG, VMH, KEGG or MetaCyc, so a group may be only a fragment of its pathway.

1. acyl coenzyme A ligase d0, EC 6.2.1.3
   ATP + CoA + Myristic acid → PPi + AMP + H+ + Myristoyl-CoA  (stroma_0)
   Genes: Si026044m or Si026088m or Si006033m or Si000590m or Si021398m or Si009525m or Si009520m or Si000602m or Si029063m or Si026038m

2. acyl coenzyme A ligase r0, EC 6.2.1.3
   ATP + CoA + Myristic acid → PPi + AMP + H+ + Myristoyl-CoA  (endoplasmic_Reticulum_0)
   Genes: Si026044m or Si026088m or Si006033m or Si000590m or Si021398m or Si009525m or Si009520m or Si000602m or Si029063m or Si026038m

3. acyl coenzyme A ligase x0, EC 6.2.1.3
   ATP + CoA + Myristic acid → PPi + AMP + H+ + Myristoyl-CoA  (peroxisome_0)
   Genes: Si026044m or Si026088m or Si006033m or Si000590m or Si021398m or Si009525m or Si009520m or Si000602m or Si029063m or Si026038m

4. acyl coenzyme A ligase d0, EC 6.2.1.3
   ATP + CoA + ocdca → PPi + AMP + H+ + strcoa  (stroma_0)
   Genes: Si026044m or Si026088m or Si006033m or Si000590m or Si021398m or Si009525m or Si009520m or Si000602m or Si029063m or Si026038m

5. acyl coenzyme A ligase r0, EC 6.2.1.3
   ATP + CoA + ocdca → PPi + AMP + H+ + strcoa  (endoplasmic_Reticulum_0)
   Genes: Si026044m or Si026088m or Si006033m or Si000590m or Si021398m or Si009525m or Si009520m or Si000602m or Si029063m or Si026038m

6. acyl coenzyme A ligase x0, EC 6.2.1.3
   ATP + CoA + ocdca → PPi + AMP + H+ + strcoa  (peroxisome_0)
   Genes: Si026044m or Si026088m or Si006033m or Si000590m or Si021398m or Si009525m or Si009520m or Si000602m or Si029063m or Si026038m

7. acyl coenzyme A ligase d0, EC 6.2.1.3
   ATP + CoA + Docosanoate → PPi + AMP + H+ + Behenoyl-CoA  (stroma_0)
   Genes: Si026044m or Si026088m or Si006033m or Si000590m or Si021398m or Si009525m or Si009520m or Si000602m or Si029063m or Si026038m

8. acyl coenzyme A ligase r0, EC 6.2.1.3
   ATP + CoA + Docosanoate → PPi + AMP + H+ + Behenoyl-CoA  (endoplasmic_Reticulum_0)
   Genes: Si026044m or Si026088m or Si006033m or Si000590m or Si021398m or Si009525m or Si009520m or Si000602m or Si029063m or Si026038m

9. acyl coenzyme A ligase x0, EC 6.2.1.3
   ATP + CoA + Docosanoate → PPi + AMP + H+ + Behenoyl-CoA  (peroxisome_0)
   Genes: Si026044m or Si026088m or Si006033m or Si000590m or Si021398m or Si009525m or Si009520m or Si000602m or Si029063m or Si026038m

Subsystem: long-chain fatty acid activation